A KEGG organism pathway
Organism: Calothrix sp. 336/3 (Prokaryotes > Bacteria > Cyanobacteriota > Calothrix)
Genes are placed on KEGG's reference pathway by orthology. The organism may not use every step.

[Reactions]
- 2,5-Dichloro-carboxymethylenebut-2-en-4-olide => 2,5-Dichloro-4-oxohex-2-enedioate. 2,5-Dichloro-carboxymethylenebut-2-en-4-olide + H2O <=> 2,5-Dichloro-4-oxohex-2-enedioate (R06835, EC 3.1.1.45). Catalysed by carboxymethylenebutenolidase: IJ00_05160, IJ00_09080, IJ00_11600.
- cis-2-Chloro-4-carboxymethylenebut-2-en-1,4-olide => 2-Chloromaleylacetate. cis-2-Chloro-4-carboxymethylenebut-2-en-1,4-olide + H2O <=> 2-Chloromaleylacetate (R05511, EC 3.1.1.45). Catalysed by carboxymethylenebutenolidase: IJ00_05160, IJ00_09080, IJ00_11600.
- trans-4-Carboxymethylenebut-2-en-4-olide => 2-Maleylacetate. trans-4-Carboxymethylenebut-2-en-4-olide + H2O <=> 2-Maleylacetate (R06838, EC 3.1.1.45). Catalysed by carboxymethylenebutenolidase: IJ00_05160, IJ00_09080, IJ00_11600.
- cis-4-Carboxymethylenebut-2-en-4-olide => 2-Maleylacetate. cis-4-Carboxymethylenebut-2-en-4-olide + H2O <=> 2-Maleylacetate (R03893, EC 3.1.1.45). Catalysed by carboxymethylenebutenolidase: IJ00_05160, IJ00_09080, IJ00_11600.
- Protoanemonin => cis-Acetylacrylate. Protoanemonin + H2O <=> cis-Acetylacrylate (R05510, EC 3.1.1.45). Catalysed by carboxymethylenebutenolidase: IJ00_05160, IJ00_09080, IJ00_11600.
- 2,3,5-Trichlorodienelactone => 2,3,5-Trichloromaleylacetate. 2,3,5-Trichlorodienelactone + H2O <=> 2,3,5-Trichloromaleylacetate (R09136, EC 3.1.1.45). Catalysed by carboxymethylenebutenolidase: IJ00_05160, IJ00_09080, IJ00_11600.

The pathway described above: Chlorocyclohexane and chlorobenzene degradation - Calothrix sp. 336/3
KEGG pathway calh00361
Class: Metabolism > Xenobiotics biodegradation and metabolism
